One subsystem of Porphyromonas_gingivalis_strain_A7436_SEED_model (emmamglass/reconstructor), a genome-scale metabolic model of Porphyromonas gingivalis: 3 reactions and 1 gene.
The model file names no subsystems; reactions are grouped by the subsystem or pathway that their identifiers have in BiGG, VMH, KEGG or MetaCyc, so a group may be only a fragment of its pathway.

- H2O + NAD + Geranial <-> NADH + 2 H+ + Geranic acid in the cytosol_0. rxn07875 (EC 1.2.1.-, 1.2.1.86), encoded by fig|837.83.peg.1489.
- H2O + NAD + (R)-(+)-Citronellal <-> NADH + 2 H+ + Citronellate in the cytosol_0. rxn07876 (EC 1.2.1.-), encoded by fig|837.83.peg.1489.
- H2O + NAD + (S)-(-)-Citronellal <-> NADH + 2 H+ + Citronellate in the cytosol_0. rxn07885 (EC 1.2.1.-), encoded by fig|837.83.peg.1489.

Subsystem: Geraniol degradation